Alanine, aspartate and glutamate metabolism in Homo sapiens
Subsystem of blankName (saracardoso/Metabolic_Models), a genome-scale metabolic model of Homo sapiens. It holds 37 reactions and 37 genes.

1. MAR03822, EC 1.5.1.12
   1-pyrroline-5-carboxylate + 2 H2O + NAD+ → glutamate + H+ + NADH  (mitochondria)
   Genes: ALDH4A1
   KEGG R00707; MetaNetX MNXR102301 Closed in the default model.

2. MAR03802, EC 1.4.1.3
   AKG + 2 H+ + NADH + NH3 ⇌ glutamate + H2O + NAD+  (mitochondria)
   Genes: GLUD1 or GLUD2
   Evidence: PMID 11254391, 3377777
   KEGG R00243; MetaNetX MNXR100085

3. MAR04109, EC 2.6.1.2
   AKG + alanine ⇌ glutamate + pyruvate  (mitochondria)
   Genes: GPT2
   Evidence: PMID 15663181, 2088925, 454616
   Rhea 19456, 19453; KEGG R00258; MetaNetX MNXR95698

4. MAR04693, EC 2.6.1.19
   4-aminobutyrate + AKG ⇌ glutamate + succinate semialdehyde  (mitochondria)
   Genes: ABAT
   KEGG R01648; MetaNetX MNXR95186

5. MAR04287, EC 1.2.1.16
   H2O + NADP+ + succinate semialdehyde → 2 H+ + NADPH + succinate  (mitochondria)
   Genes: LDHA
   Evidence: PMID 4066712, 7814412
   Rhea 13214, 13213; KEGG R00714; MetaNetX MNXR104541

6. MAR04285, EC 1.2.1.24, 1.2.1.16
   H2O + NAD+ + succinate semialdehyde → 2 H+ + NADH + succinate  (mitochondria)
   Genes: ALDH5A1 or KIAA0319
   Evidence: PMID 3190233, 656447, 7616245, 7814412
   Rhea 13218, 13217; KEGG R00713; MetaNetX MNXR104540 Closed in the default model.

7. Formation of 4-Hydroxy-Butyrate, EC 2.3.1.9
   H+ + NADH + succinate semialdehyde → NAD+ + 4-Hydroxy-Butyrate  (mitochondria)
   Evidence: PMID 9553943, 3126356

8. MAR04197, EC 2.6.1.15, 2.6.1.63
   glutamine + pyruvate → 2-oxoglutaramate + alanine  (mitochondria)
   Genes: AADAT or KYAT3
   Evidence: PMID 12850267, 1296212, 3003500, 4762917, 4797019, 4822504, 5059882
   KEGG R00576; MetaNetX MNXR105309

9. MAR04115, EC 3.5.1.3
   2-oxoglutaramate + H2O → AKG + H+ + NH3  (mitochondria)
   Genes: NIT2
   Evidence: PMID 3003502, 319948, 4436326, 5114531, 894284
   KEGG R00269; MetaNetX MNXR105306

10. MAR03804, EC 1.4.1.3
   AKG + 2 H+ + NADPH + NH3 → glutamate + H2O + NADP+  (mitochondria)
   Genes: GLUD1 or GLUD2
   Evidence: PMID 11254391, 3377777
   KEGG R00248; MetaNetX MNXR100086 Closed in the default model.

11. MAR03827, EC 2.6.1.1
   AKG + aspartate → glutamate + OAA  (mitochondria)
   Genes: GOT2
   Evidence: PMID 3207426, 7499788, 7719646
   KEGG R00355; MetaNetX MNXR96079 Closed in the default model.

12. MAR03865, EC 2.6.1.1, 2.6.1.7
   3-sulfinoalanine + AKG + H+ → 3-sulfinylpyruvic acid + glutamate  (mitochondria)
   Genes: GOT2
   KEGG R02619 Closed in the default model.

13. MAR06780, EC 2.6.1.5, 2.6.1.57, 2.6.1.1
   AKG + tyrosine → 4-hydroxyphenylpyruvate + glutamate  (mitochondria)
   Genes: GOT2 or TAT
   KEGG R00734

14. MAR03862, EC 3.4.19.5
   asparagine + H2O → aspartate + H+ + NH3  (mitochondria)
   Genes: ASRGL1 or ASPG
   KEGG R00485; MetaNetX MNXR96056 Closed in the default model.

15. MAR08626
   acetyl-CoA + aspartate → CoA + H+ + N-acetyl-L-aspartate  (mitochondria)
   Genes: ASPNAT
   KEGG R00487; MetaNetX MNXR96087 Closed in the default model.

16. MAR03870, EC 1.8.1.7
   GSSG + H+ + NADPH → 2 GSH + NADP+  (mitochondria)
   Genes: GSR
   Evidence: PMID 10708558, 10781871, 1154381, 12821209, 237922, 3003504, 31912, 4380255, 6170346, 8981046, 9621574
   Rhea 11742, 11740; KEGG R00115; MetaNetX MNXR100098 Closed in the default model.

17. MAR03873, EC 6.3.4.16
   2 ATP + CO2 + H2O + NH3 → 2 ADP + carbamoyl-phosphate + 2 H+ + Pi  (mitochondria)
   Genes: CPS1
   Evidence: PMID 15897806, 175068, 2893372, 3886433, 4347313, 7248316
   KEGG R00149; MetaNetX MNXR96884 Closed in the default model.

18. MAR08654, EC 6.3.4.16
   2 ATP + HCO3- + NH3 → 2 ADP + carbamoyl-phosphate + H+ + Pi  (mitochondria)
   Genes: CPS1
   MetaNetX MNXR96487 Closed in the default model.

19. MAR03892, EC 3.5.1.2, 3.5.1.38
   glutamine + H2O → glutamate + H+ + NH3  (mitochondria)
   Genes: GLS
   Evidence: PMID 11015561, 11130979, 17267261, 6704422
   Rhea 15890, 15889; KEGG R00256; MetaNetX MNXR100030

20. MAR04118, EC 1.8.1.7
   GSSG + H+ + NADPH → 2 GSH + NADP+  (cytosol)
   Genes: GSR
   Evidence: PMID 10708558, 10781871, 1154381, 12821209, 237922, 3003504, 31912, 4380255, 6170346, 8981046, 9621574
   Rhea 11742, 11740; KEGG R00115; MetaNetX MNXR100098 Closed in the default model.

21. MAR06969, EC 3.5.1.15
   H2O + N-acetyl-L-asparagine → acetate + asparagine  (cytosol)
   Genes: ASPA or ACY3
   Evidence: PMID 10837925, 8252036
   MetaNetX MNXR103711 Closed in the default model.

22. MAR04172, EC 3.5.1.1, 3.5.1.38
   asparagine + H2O → aspartate + H+ + NH3  (cytosol)
   Genes: ASRGL1 or ASPG
   Evidence: PMID 4311065, 4894450
   KEGG R00485; MetaNetX MNXR96056 Closed in the default model.

23. MAR03811, EC 6.3.4.5
   aspartate + ATP + citrulline → AMP + argininosuccinate + H+ + PPi  (cytosol)
   Genes: ASS1
   Evidence: PMID 12055339, 518841, 6194510, 650761, 652976, 7776957
   KEGG R01954; MetaNetX MNXR95949 Closed in the default model.

24. MAR03813, EC 4.3.2.1
   arginine + fumarate ⇌ argininosuccinate  (cytosol)
   Genes: ASL or CRCP
   Evidence: PMID 11092456, 12055339
   KEGG R01086; MetaNetX MNXR95948

25. MAR03829, EC 2.6.1.1
   AKG + aspartate ⇌ glutamate + OAA  (cytosol)
   Genes: GOT1 or GOT1L1
   Evidence: PMID 3207426, 7499788, 7719646
   KEGG R00355; MetaNetX MNXR96079

26. MAR03890, EC 6.3.1.2
   ATP + glutamate + NH3 → ADP + glutamine + Pi  (cytosol)
   Genes: GLUL or LGSN
   Evidence: PMID 11080211, 1356223, 14583610, 16213501, 7595668, 8838581, 9053810
   KEGG R00253; MetaNetX MNXR100024

27. MAR09802, EC 3.5.1.2, 3.5.1.38
   glutamine + H2O → glutamate + H+ + NH3  (cytosol)
   Genes: GLS2
   Evidence: PMID 11015561, 11130979, 17267261, 6704422
   Rhea 15890, 15889; KEGG R00256; MetaNetX MNXR100030 Closed in the default model.

28. MAR04690, EC 4.1.1.15
   glutamate + H+ → 4-aminobutyrate + CO2  (cytosol)
   Genes: GAD1 or GAD2
   KEGG R00261; MetaNetX MNXR95942 Closed in the default model.

29. MAR06970, EC 2.6.1.2
   (S)-2-aminobutanoate + AKG ⇌ 2-oxobutyrate + glutamate  (cytosol)
   Genes: GPT
   Evidence: PMID 6820415
   MetaNetX MNXR103594

30. MAR03903, EC 6.3.5.4
   aspartate + ATP + glutamine + H2O → AMP + asparagine + glutamate + H+ + PPi  (cytosol)
   Genes: ASNS
   Evidence: PMID 4216348
   KEGG R00578; MetaNetX MNXR96059 Closed in the default model.

31. MAR04196, EC 2.6.1.15, 2.6.1.63
   glutamine + pyruvate → 2-oxoglutaramate + alanine  (cytosol)
   Genes: KYAT1
   Evidence: PMID 12850267, 1296212, 3003500, 4762917, 4797019, 4822504, 5059882
   KEGG R00576; MetaNetX MNXR105309

32. MAR04114, EC 3.5.1.3
   2-oxoglutaramate + H2O → AKG + H+ + NH3  (cytosol)
   Genes: NIT2
   Evidence: PMID 3003502, 319948, 4436326, 5114531, 894284
   KEGG R00269; MetaNetX MNXR105306

33. MAR03899, EC 2.6.1.2
   AKG + alanine → glutamate + pyruvate  (cytosol)
   Genes: GPT
   Evidence: PMID 15663181, 2088925, 454616
   Rhea 19456, 19453; KEGG R00258; MetaNetX MNXR95698 Closed in the default model.

34. MAR07642
   D-alanine ⇌ alanine  (cytosol)
   Genes: PLPBP
   KEGG R00401; MetaNetX MNXR95693

35. MAR03831, EC 4.3.1.1
   aspartate → fumarate + H+ + NH3  (cytosol)
   Genes: FH
   KEGG R00490

36. MAR07641, EC 1.4.3.1
   D-aspartate + H2O + O2 → H+ + H2O2 + NH3 + OAA  (peroxisome)
   Genes: DDO
   Rhea 12513, 12512; KEGG R00359; MetaNetX MNXR97153

37. MAR08628, EC 3.5.1.15
   H2O + N-acetyl-L-aspartate → acetate + aspartate  (cytosol)
   Genes: ASPA or ACY3
   KEGG R00488; MetaNetX MNXR101806 Closed in the default model.

Genes: GLUD1, GLUD2, ASS1, ASL, CRCP, ALDH4A1, GOT2, GOT1, GOT1L1, FH, ASRGL1, ASPG, GSR, CPS1, GLUL, LGSN, GLS, GLS2, GPT, ASNS, GPT2, NIT2, KYAT1, AADAT, KYAT3, LDHA, GAD1, GAD2, ABAT, TAT, ASPA, ACY3, DDO, PLPBP, ASPNAT, ALDH5A1, KIAA0319